M_barkeri_iAF692 (ankueken/network_reduction_by_balanced_complexes): genome-scale metabolic model of an organism or community that the file does not name
File M_barkeri_iAF692.mat in the GitHub repository ankueken/network_reduction_by_balanced_complexes.

The model has 732 reactions, 458 metabolites and 0 genes. Metabolites by compartment: cytosol 419, extra organism 39.
The model file names no subsystems; reactions are grouped by the subsystem or pathway that their identifiers have in BiGG, VMH, KEGG or MetaCyc, so a group may be only a fragment of its pathway.

Subsystems (reactions, genes):
- Exchange and demand reactions: 84, 0
- Transport: 55, 0
- Nucleotide Salvage Pathway: 50, 0
- Reactions with no subsystem: 49, 0
- Cofactor and Prosthetic Group Biosynthesis: 39, 0
- Vitamins & Cofactor Biosynthesis: 38, 0
- Tyrosine, Tryptophan, and Phenylalanine Metabolism: 33, 0
- Lipid & Cell Wall Metabolism: 29, 0
- Purine and Pyrimidine Biosynthesis: 25, 0
- Glycolysis / Gluconeogenesis: 24, 0
- Methanogenesis: 24, 0
- Valine, leucine, and isoleucine metabolism: 21, 0
- Coenzyme B Biosynthesis: 20, 0
- Transport, extracellular: 20, 0
- Arginine and proline metabolism: 18, 0
- Central Metabolism: 14, 0
- Tetrahydramethanopterin Biosynthesis: 14, 0
- Citric Acid Cycle: 11, 0
- Alternate Carbon Metabolism: 10, 0
- Vitamins and Cofactor Biosynthesis: 9, 0
- Nucleotide Metabolism: 9, 0
- Histidine metabolism: 9, 0
- Threonine and Lysine Metabolism: 8, 0
- Alanine and Aspartate Metabolism: 7, 0
- Cell Envelope Biosynthesis: 7, 0
- Methionine Metabolism: 6, 0
- Coenzyme M Biosynthesis: 6, 0
- Cysteine Metabolism: 6, 0
- Folate Metabolism: 6, 0
- Pyruvate metabolism: 5, 0
- Glycine and Serine Metabolism: 5, 0
- Oxidative Phosphorylation: 5, 0
- Glycine, serine, alanine, and threonine metabolism: 4, 0
- Amino Acid Metabolism: 4, 0
- Porphyrin and chlorophyll metabolism: 3, 0
- Pyrimidine metabolism: 3, 0
- Sterol Biosynthesis: 3, 0
- Anaplerotic Reactions: 3, 0
- Nucleotides: 2, 0
- Methionine and cysteine metabolism: 2, 0
- Biomass and maintenance functions: 2, 0
- Secondary transporters: 2, 0
- Riboflavin metabolism: 2, 0
- Galactose metabolism: 2, 0
- Glutamate metabolism: 2, 0
- Butanoate metabolism: 2, 0
- Fructose and mannose metabolism: 2, 0
- Purine metabolism: 2, 0
- Glutathione metabolism: 2, 0
- Purine synthesis: 2, 0
- Pentose phosphate pathway: 2, 0
- Thiamine metabolism: 2, 0
- Tryptophan metabolism: 2, 0
- Aminosugar metabolism: 2, 0
- Pentose and glucuronate interconversions: 2, 0
- Carbohydrate Metabolism: 1, 0
- Propanoate metabolism: 1, 0
- Pyruvate Met: 1, 0
- Methane metabolism: 1, 0
- Cholesterol metabolism: 1, 0
- Heme synthesis: 1, 0
- Inositol phosphate metabolism: 1, 0
- NAD Metabolism: 1, 0
- Photorespiration/Glyoxylate Degredation: 1, 0
- TCA cycle: 1, 0
- Vitamin B12 metabolism: 1, 0
- Nucleotide interconversion: 1, 0

Biomass reaction Mb_biomass_30: 0.002698 2-O-(3'-hydroxy)phytanyl-3-O-phytanyl-sn-glycero-l-phosphoethanolamine + 0.01012 2-O-(3'-hydroxy)phytanyl-3-O-phytanyl-sn-glycerol-1-phospho-3'-sn-glycerol + 0.01349 2-O-(3'-hydroxyl)phytanyl-3-O-phytanyl-sn-glycero-1-phospho-myo-inositol + 0.01147 2-O-(3'-hydroxy)phytanyl-3-O-phytanyl-sn-glycero-l-phosphoserine + 5e-05 Acetyl-CoA + 0.00474 Adenosylcobalamin-HBI + 0.5621 L-Alanine + 0.001 AMP C10H12N5O7P + 0.3237 L-Arginine + 0.2638 L-Asparagine + 0.2638 L-Aspartate + 30.1846 ATP C10H12N5O13P3 + 6e-06 Coenzyme A + 0.0005 Coenzyme b + 0.02056 Coenzyme m + 0.1379 CTP C9H12N3O14P3 + 0.1002 L-Cysteine + 0.03312 DATP C10H12N5O12P3 + 0.02153 DCTP C9H12N3O13P3 + 0.02153 DGTP C10H12N5O13P3 + 0.000674 2,3-O-phytanyl-sn-glycero-1-phosphoethanolamine + 0.000674 2,3-di-O-phytanyl-sn-glycerol-1-phospho-3'-sn-glycerol + 0.002698 2,3-O-phytanyl-sn-glycero-1-phospho-myo-inositol + 0.001349 2,3-O-phytanyl-sn-glycero-1-phosphoserine + 0.03312 DTTP C10H13N2O14P3 + 5e-06 Coenzyme F390 (adenosine) + 5e-06 Coenzyme F390 (guanosine) + 4.3e-05 Coenzyme ferredoxin 420-2 (oxidized) + 2.6e-05 Coenzyme ferredoxin 420-3 + 0.000374 Coenzyme ferredoxin 420-4 + 0.000299 Coenzyme ferredoxin 420-5 + 1.1e-05 Coenzyme ferredoxin 420-6 + 1e-06 Coenzyme ferredoxin 420-7 + 0.002 Coenzyme F430 + 0.01619 Glucosaminyl archaetidyl-myo-inositol + 0.288 L-Glutamine + 0.288 L-Glutamate + 0.6704 Glycine + 0.01543 Glycogen C6H10O5 + 0.2222 GTP C10H12N5O14P3 + 30 H2O + 0.02362 Tetrahydrosarcinapterin + 0.1037 L-Histidine + 0.0047 Sym-Homospermidine + 0.3179 L-Isoleucine + 0.493 L-Leucine + 0.3755 L-Lysine + 0.1682 L-Methionine + 0.00215 Nicotinamide adenine dinucleotide + 5e-05 Nicotinamide adenine dinucleotide - reduced + 0.00013 Nicotinamide adenine dinucleotide phosphate + 0.0004 Nicotinamide adenine dinucleotide phosphate - reduced + 0.2027 L-Phenylalanine + 0.2419 L-Proline + 0.0262 Putrescine + 0.2361 L-Serine + 3e-06 Succinyl-CoA + 6.1e-05 5,6,7,8-Tetrahydrofolate + 0.2776 L-Threonine + 0.0622 L-Tryptophan + 0.1509 L-Tyrosine + 0.1489 UTP C9H11N2O15P3 + 0.4631 L-Valine => 29.998 ADP C10H12N5O10P2 + 29.9976 H+ + 30 Phosphate + 0.799 Diphosphate